One subsystem of AGORA2 Achromobacter xylosoxidans A8, a genome-scale metabolic model of Achromobacter xylosoxidans A8, version 2.01: 13 reactions and 56 genes.

1. acyl-CoA dehydrogenase (hexanoyl-CoA), EC 1.3.8.1
   H+ + trans-Hex-2-enoyl-CoA + NADH <=> Hexanoyl-CoA (n-C6:0CoA) + NAD+  (cytosol)
   Genes: g.3268.peg.2608
   MetaNetX MNXR413

2. (R)-3-Hydroxybutanoate:NAD+ oxidoreductase, EC 1.1.1.30
   (R)-3-hydroxybutyrate + NAD+ <=> Acetoacetate + H+ + NADH  (cytosol)
   Genes: g.3268.peg.5233 or g.3268.peg.5223 or g.3268.peg.651 or g.3268.peg.5320 or g.3268.peg.3089 or g.3268.peg.5549
   MetaNetX MNXR943

3. glutaryl-CoA dehydrogenase, EC 1.3.8.6
   FAD + glutaryl-CoA(5-) + H+ => crotonoyl-CoA(4-) + CO2 + FADH2  (cytosol)
   Genes: g.3268.peg.4638
   MetaNetX MNXR83034

4. acyl-CoA dehydrogenase (butanoyl-CoA), EC 1.3.8.1
   crotonoyl-CoA(4-) + H+ + NADH <=> Butanoyl-CoA + NAD+  (cytosol)
   Genes: ((g.3268.peg.2608)) or ((g.3268.peg.4709 or g.3268.peg.4392 or g.3268.peg.1762 or g.3268.peg.2690 or g.3268.peg.6148 or g.3268.peg.3275 or g.3268.peg.996 or g.3268.peg.3587 or g.3268.peg.5505 or g.3268.peg.4328 or g.3268.peg.4576 or g.3268.peg.5137 or g.3268.peg.3709 or g.3268.peg.5224 or g.3268.peg.2870 or g.3268.peg.6339 or g.3268.peg.2822 or g.3268.peg.4255 or g.3268.peg.4625 or g.3268.peg.6343 or g.3268.peg.4782 or g.3268.peg.1999 or g.3268.peg.3485 or g.3268.peg.1939 or g.3268.peg.4634 or g.3268.peg.555 or g.3268.peg.2468 or g.3268.peg.29))
   MetaNetX MNXR410

5. acyl-CoA dehydrogenase (butanoyl-CoA)
   Butanoyl-CoA + FAD => crotonoyl-CoA(4-) + FADH2  (cytosol)

6. Phosphate butyryltransferase (EC 2.3.1.19)
   Butanoyl-CoA + phosphate <=> Butanoyl phosphate + CoA  (cytosol)
   Genes: g.3268.peg.4717
   MetaNetX MNXR5821

7. Hydroxymethylglutaryl-CoA lyase, EC 4.1.3.4
   Hydroxymethylglutaryl-CoA => Acetoacetate + Acetyl-CoA  (cytosol)
   Genes: g.3268.peg.4228 or g.3268.peg.437 or g.3268.peg.5635 or g.3268.peg.2995 or g.3268.peg.2222 or g.3268.peg.5930 or g.3268.peg.156
   MetaNetX MNXR2984

8. Acetyl-CoA:butyrate-CoA transferase, EC 2.8.3.8
   Acetyl-CoA + Butyrate => Acetate + Butanoyl-CoA  (cytosol)

9. malate decarboxylating oxidoreductase (decarboxylating), EC 1.1.1.83
   D-Malate + NAD+ => CO2 + NADH + Pyruvate  (cytosol)
   Genes: (g.3268.peg.1760 or g.3268.peg.4282) and (g.3268.peg.4282 or g.3268.peg.1760)
   MetaNetX MNXR3382

10. acetoacetyl-CoA reductase reversible
   Acetoacetyl-CoA + H+ + NADPH => (S)-3-hydroxybutanoyl-CoA(4-) + NADP+  (cytosol)
   Genes: ((g.3268.peg.1556 or g.3268.peg.3194 or g.3268.peg.5649 or g.3268.peg.4538)) or ((g.3268.peg.4538 or g.3268.peg.5649 or g.3268.peg.3194 or g.3268.peg.1556))

11. (S)-3-Hydroxybutanoyl-coa[c] 3-epimerase, EC 5.1.2.3
   (S)-3-hydroxybutanoyl-CoA(4-) <=> (R)-3-hydroxybutanoyl-CoA(4-)  (cytosol)
   Genes: ((g.3268.peg.2393 or g.3268.peg.3792 or g.3268.peg.6253 or g.3268.peg.4559 or g.3268.peg.4636)) or ((g.3268.peg.4636 or g.3268.peg.4559 or g.3268.peg.6253 or g.3268.peg.3792 or g.3268.peg.2393))
   MetaNetX MNXR6494

12. succinate-semialdehyde dehydrogenase (NAD), reversible, EC 1.2.1.16, 1.2.1.24
   H2O + NAD+ + Succinic semialdehyde <=> 2 H+ + NADH + Succinate  (cytosol)
   Genes: g.3268.peg.6578
   MetaNetX MNXR4909

13. succinate-semialdehyde dehydrogenase (NADP), reversible, EC 1.2.1.16
   H2O + NADP+ + Succinic semialdehyde <=> 2 H+ + NADPH + Succinate  (cytosol)
   Genes: g.3268.peg.6578
   MetaNetX MNXR4910

Subsystem: Butanoate metabolism